One subsystem of Path2Models BMID000000140219, a genome-scale metabolic model of Klebsiella pneumoniae subsp. pneumoniae NTUH-K2044: 26 reactions and 19 genes.
The model assigns no subsystems; reactions are grouped by the KEGG pathway of their KEGG reaction, so a group may be only a fragment of its pathway. Arrows are two-way because the pipeline did not curate directions.

1. 5,10-Methylenetetrahydrofolate:dUMP C-methyltransferase, EC 2.1.1.45
   (6R)-5,10-methylenetetrahydrofolate + dUMP ⇌ dTMP + dihydrofolate(2-)  (intracellular)
   Genes: KP1_4505

2. 5,6,7,8-tetrahydrofolate:NAD+ oxidoreductase, EC 1.5.1.3
   H(+) + NADH(2-) + dihydrofolate(2-) ⇌ (6S)-5,6,7,8-tetrahydrofolate + NAD(+)  (intracellular)
   Genes: KP1_0858 or KP1_2533

3. dihydrofolate:NAD+ oxidoreductase, EC 1.5.1.3
   H(+) + NADH(2-) + folate ⇌ dihydrofolate(2-) + NAD(+)  (intracellular)
   Genes: KP1_0858

4. 5,6,7,8-tetrahydrofolate:NADP+ oxidoreductase, EC 1.5.1.3
   H(+) + dihydrofolate(2-) + NADPH ⇌ NADP(+) + (6S)-5,6,7,8-tetrahydrofolate  (intracellular)
   Genes: KP1_0858 or KP1_2533

5. dihydrofolate:NADP+ oxidoreductase, EC 1.5.1.3
   H(+) + NADPH + folate ⇌ dihydrofolate(2-) + NADP(+)  (intracellular)
   Genes: KP1_0858

6. 5-methyltetrahydrofolate:NADP+ oxidoreductase, EC 1.5.1.20, 1.7.99.5
   H(+) + (6R)-5,10-methylenetetrahydrofolate + NADPH ⇌ 5-methyltetrahydrofolate(2-) + NADP(+)  (intracellular)
   Genes: KP1_0102

7. 5-Methyltetrahydrofolate:L-homocysteine S-methyltransferase, EC 2.1.1.13, 2.1.1.14
   L-methionine zwitterion + (6S)-5,6,7,8-tetrahydrofolate ⇌ homocysteine zwitterion + 5-methyltetrahydrofolate(2-)  (intracellular)
   Genes: KP1_0257 or KP1_0187 or KP1_1168 or KP1_2647 or KP1_3251

8. 5-methyltetrahydrofolate:NAD+ oxidoreductase, EC 1.5.1.20
   H(+) + NADH(2-) + (6R)-5,10-methylenetetrahydrofolate ⇌ 5-methyltetrahydrofolate(2-) + NAD(+)  (intracellular)
   Genes: KP1_0102

9. 5-methyltetrahydrofolate:ferredoxin oxidoreductase, EC 1.5.7.1
   2 H(+) + 2 reduced ferredoxin + (6R)-5,10-methylenetetrahydrofolate ⇌ 2 oxidized ferredoxin + 5-methyltetrahydrofolate(2-)  (intracellular)
   Genes: KP1_0102

10. 5,6,7,8-tetrahydrofolate:NAD+ oxidoreductase, EC 1.5.1.3
   2 H(+) + 2 NADH(2-) + folate ⇌ (6S)-5,6,7,8-tetrahydrofolate + 2 NAD(+)  (intracellular)
   Genes: KP1_0858

11. 5,10-methylenetetrahydrofolate:NAD+ oxidoreductase, EC 1.5.1.15, 1.5.1.5
   (6R)-5,10-methylenetetrahydrofolate + NAD(+) ⇌ NADH(2-) + (6R)-5,10-methenyltetrahydrofolate  (intracellular)
   Genes: KP1_1391

12. R04326, EC 2.1.2.2
   H2O + N(1)-(5-phospho-D-ribosyl)glycinamide(1-) + (6R)-5,10-methenyltetrahydrofolate ⇌ 2 H(+) + N(2)-formyl-N(1)-(5-phospho-D-ribosyl)glycinamide(2-) + (6S)-5,6,7,8-tetrahydrofolate  (intracellular)
   Genes: KP1_3491 or KP1_4077

13. 10-Formyltetrahydrofolate:5'-phosphoribosylglycinamide formyltransferase, EC 2.1.2.2
   H(+) + N(2)-formyl-N(1)-(5-phospho-D-ribosyl)glycinamide(2-) + (6S)-5,6,7,8-tetrahydrofolate ⇌ 10-formyltetrahydrofolate(2-) + N(1)-(5-phospho-D-ribosyl)glycinamide(1-)  (intracellular)
   Genes: KP1_3491 or KP1_4077 or KP1_0248

14. 10-Formyltetrahydrofolate:5'-phosphoribosyl-5-amino-4-imidazolecarboxamide formyltransferase, EC 2.1.2.3
   10-formyltetrahydrofolate(2-) + 5-amino-1-(5-phospho-D-ribosyl)imidazole-4-carboxamide(2-) ⇌ 5-formamido-1-(5-phospho-D-ribosyl)imidazole-4-carboxamide(2-) + (6S)-5,6,7,8-tetrahydrofolate  (intracellular)
   Genes: KP1_0248 or KP1_3491 or KP1_4077

15. 5,10-Methylenetetrahydrofolate:glycine hydroxymethyltransferase, EC 2.1.2.1
   (6R)-5,10-methylenetetrahydrofolate + H2O + glycine ⇌ L-serine + (6S)-5,6,7,8-tetrahydrofolate  (intracellular)
   Genes: KP1_4130 or KP1_4628

16. S-aminomethyldihydrolipoylprotein:(6S)-tetrahydrofolate aminomethyltransferase (ammonia-forming), EC 2.1.2.10
   NH4(+) + dihydrolipoylprotein + (6R)-5,10-methylenetetrahydrofolate ⇌ (6S)-5,6,7,8-tetrahydrofolate + S(8)-aminomethyldihydrolipoylprotein  (intracellular)
   Genes: KP1_4628 or KP1_4130

17. 10-Formyltetrahydrofolate amidohydrolase, EC 3.5.1.10
   H2O + 10-formyltetrahydrofolate(2-) ⇌ H(+) + formate + (6S)-5,6,7,8-tetrahydrofolate  (intracellular)
   Genes: KP1_3319

18. Formate:tetrahydrofolate ligase (ADP-forming), EC 3.5.4.9, 6.3.4.3
   ATP + formate + (6S)-5,6,7,8-tetrahydrofolate ⇌ 10-formyltetrahydrofolate(2-) + ADP + phosphate  (intracellular)
   Genes: KP1_0248 or KP1_3491 or KP1_4077

19. 5,10-Methenyltetrahydrofolate 5-hydrolase (decyclizing), EC 3.5.4.9, 6.3.4.3
   H2O + (6R)-5,10-methenyltetrahydrofolate ⇌ H(+) + 10-formyltetrahydrofolate(2-)  (intracellular)
   Genes: KP1_1391

20. 10-Formyltetrahydrofolate:L-methionyl-tRNA N-formyltransferase, EC 2.1.2.9
   (6S)-5,6,7,8-tetrahydrofolate + N-formylmethionyl-tRNA(fMet) ⇌ 10-formyltetrahydrofolate(2-) + Met-tRNA(Met)  (intracellular)
   Genes: KP1_5006

21. 5,6,7,8-tetrahydrofolate:NADP+ oxidoreductase, EC 1.5.1.3
   2 H(+) + 2 NADPH + folate ⇌ 2 NADP(+) + (6S)-5,6,7,8-tetrahydrofolate  (intracellular)
   Genes: KP1_0858

22. 5,10-methylenetetrahydrofolate:NADP+ oxidoreductase, EC 1.5.1.5
   (6R)-5,10-methylenetetrahydrofolate + NADP(+) ⇌ (6R)-5,10-methenyltetrahydrofolate + NADPH  (intracellular)
   Genes: KP1_1391

23. 5-Formyltetrahydrofolate cyclo-ligase (ADP-forming), EC 6.3.3.2
   H(+) + ATP + 5-Formyltetrahydrofolate ⇌ H(+) + (6R)-5,10-methenyltetrahydrofolate + ADP + phosphate  (intracellular)
   Genes: KP1_4634

24. S-Aminomethyldihydrolipoylprotein:(6S)-tetrahydrofolate aminomethyltransferase (ammonia-forming), EC 2.1.2.10
   H2O + (6R)-5,10-methenyltetrahydrofolate ⇌ H(+) + 5-Formyltetrahydrofolate  (intracellular)
   Genes: KP1_4628

25. 5-Formiminotetrahydrofolate:L-glutamate N-formiminotransferase, EC 2.1.2.5, 4.3.1.4
   L-glutamate + 5-formimidoyltetrahydrofolate(2-) ⇌ N-formimidoyl-L-glutamate(1-) + (6S)-5,6,7,8-tetrahydrofolate  (intracellular)
   Genes: KP1_1743

26. 5,10-Methylenetetrahydrofolate:D-alanine 2-hydroxymethyltransferase, EC 2.1.2.7
   D-alanine zwitterion + (6R)-5,10-methylenetetrahydrofolate + H2O ⇌ 2-methylserine zwitterion + (6S)-5,6,7,8-tetrahydrofolate  (intracellular)
   Genes: KP1_4130 or KP1_4628

Genes: KP1_3491, KP1_4077, KP1_0248, KP1_4505, KP1_4130, KP1_4628, KP1_0257, KP1_0187, KP1_1168, KP1_2647, KP1_3251, KP1_3319, KP1_0858, KP1_2533, KP1_0102, KP1_1391, KP1_4634, KP1_5006, KP1_1743

Subsystem: One carbon pool by folate